Cardiolipin Biosynthesis CL(20:2(11Z,14Z)/14:0/20:2(11Z,14Z)/20:5(5Z,8Z,11Z,14Z,17Z)) (SMP0671637)

Organism: Rattus norvegicus
Category: Metabolite Pathway / Metabolic
Propagated by homology from SMP0

Description:
Cardiolipin (CL) is an important component of the inner mitochondrial membrane where it constitutes about 20% of the total lipid composition. It is essential for the optimal function of numerous enzymes that are involved in mitochondrial energy metabolism (Wikipedia). Cardiolipin biosynthesis occurs mainly in the mitochondria, but there also exists an alternative synthesis route for CDP-diacylglycerol that takes place in the endoplasmic reticulum. This second route may supplement this pathway. All membrane-localized enzymes are coloured dark green in the image. First, dihydroxyacetone phosphate (or glycerone phosphate) from glycolysis is used by the cytosolic enzyme glycerol-3-phosphate dehydrogenase [NAD(+)] to synthesize sn-glycerol 3-phosphate. Second, the mitochondrial outer membrane enzyme glycerol-3-phosphate acyltransferase esterifies an acyl-group to the sn-1 position of sn-glycerol 3-phosphate to form 1-acyl-sn-glycerol 3-phosphate (lysophosphatidic acid or LPA). Third, the enzyme 1-acyl-sn-glycerol-3-phosphate acyltransferase converts LPA into phosphatidic acid (PA or 1,2-diacyl-sn-glycerol 3-phosphate) by esterifying an acyl-group to the sn-2 position of the glycerol backbone. PA is then transferred to the inner mitochondrial membrane to continue cardiolipin synthesis. Fourth, magnesium-dependent phosphatidate cytidylyltransferase catalyzes the conversion of PA into CDP-diacylglycerol. Fifth, CDP-diacylglycerol--glycerol-3-phosphate 3-phosphatidyltransferase synthesizes phosphatidylglycerophosphate (PGP). Sixth, phosphatidylglycerophosphatase and protein-tyrosine phosphatase dephosphorylates PGP to form phosphatidylglycerol (PG). Last, cardiolipin synthase catalyzes the synthesis of cardiolipin by transferring a phosphatidyl group from a second CDP-diacylglycerol to PG. It requires a divalent metal cation cofactor.

References:
PMID 15057822, PMID 22673903, PMID 15489334, PMID 15632090